One subsystem of 1391726.3 (emmamglass/PATHGENN), a genome-scale metabolic model of Helicobacter pylori 26695-1: 4 reactions and 3 genes.
The model file names no subsystems; reactions are grouped by the subsystem or pathway that their identifiers have in BiGG, VMH, KEGG or MetaCyc, so a group may be only a fragment of its pathway.
Identifiers like deo:CAY53_10930 are KEGG genes, often of other species, which seem to stand in for this genome's matching genes.

reaction | equation | compartment | EC | gene rule | PMID
UDP glucuronic epimerase | UDPglucuronate <-> UDPgalacturonate | cytosol | 5.1.3.6 | deo:CAY53_10930 | -
beta-D-Glucose 1-phosphate 1,6-phosphomutase | beta-D-Glucose 1-phosphate <-> beta-D-Glucose 6-phosphate | cytosol | 5.4.2.6 | dds:Ddes_2045 | -
Maltose-6'-phosphate 6-phosphoglucohydrolase | maltose-6-phosphate + H2O <-> ALPHA-D-GLUCOSE + 6-O-phosphonato-alpha-D-glucopyranose | cytosol | 3.2.1.122 | elp:P12B_c3817 | -
Alpha,Alpha-Trehalose-6-Phosphate Phosphoglucohydrolase | Trehalose 6-phosphate + H2O <-> ALPHA-D-GLUCOSE + 6-O-phosphonato-alpha-D-glucopyranose | cytosol | 3.2.1.122 | elp:P12B_c3817 | -

Subsystem: Starch and sucrose metabolism